Path2Models BMID000000141670: Valine, leucine and isoleucine degradation
Organism: Neorickettsia risticii (strain Illinois)
5 reactions and 9 genes.
The model assigns no subsystems; reactions are grouped by the KEGG pathway of their KEGG reaction, so a group may be only a fragment of its pathway. Arrows are two-way because the pipeline did not curate directions.

reaction | equation | compartment | EC | gene rule | PMID
MNXR4384_i: Propanoyl-CoA:carbon-dioxide ligase (ADP-forming) | H(+) + (S)-methylmalonyl-CoA(5-) + ADP + phosphate <-> ATP + bicarbonate + propionyl-CoA(4-) | intracellular | 6.4.1.3 | NRI_0763 or NRI_0781 | -
MNXR60447_i: R07603 | 2 H(+) + (S)-3-methyl-2-oxovalerate + Thiamine diphosphate <-> CO(2) + 2-Methyl-1-hydroxybutyl-TPP | intracellular | 1.2.4.4 | NRI_0438 or NRI_0648 | -
MNXR60448_i: R07604 | H(+) + [Dihydrolipoyllysine-residue (2-methylpropanoyl)transferase] S-(2-methylbutanoyl)dihydrolipoyllysine + Thiamine diphosphate <-> 2-Methyl-1-hydroxybutyl-TPP + Enzyme N6-(lipoyl)lysine | intracellular | 1.2.4.4 | NRI_0438 or NRI_0648 | -
MNXR60456_i: enzyme N6-(dihydrolipoyl)lysine:NAD+ oxidoreductase | H(+) + NADH(2-) + Enzyme N6-(lipoyl)lysine <-> dihydrolipoylprotein + NAD(+) | intracellular | 1.8.1.4 | NRI_0438 or NRI_0648 or NRI_0525 or NRI_0553 or NRI_0720 or NRI_0768 or NRI_0910 | -
MNXR59455_i: (S)-2-methylbutanoyl-CoA:enzyme N6-(dihydrolipoyl)lysine S-(2-methylbutanoyl)transferase | dihydrolipoylprotein + 2-methylbutanoyl-CoA <-> CoA + [Dihydrolipoyllysine-residue (2-methylpropanoyl)transferase] S-(2-methylbutanoyl)dihydrolipoyllysine | intracellular | 2.3.1.168 | NRI_0438 or NRI_0648 | -